One subsystem of Duganella_sp_CF402_proteins_newids (pranjan77/syncom_tests), a genome-scale metabolic model of Duganella sp. CF402: 8 reactions and 4 genes.
The model file names no subsystems; reactions are grouped by the subsystem or pathway that their identifiers have in BiGG, VMH, KEGG or MetaCyc, so a group may be only a fragment of its pathway.

1. Acetyl CoA C acyltransferase  decanoyl CoA, EC 2.3.1.16
   Acetyl-CoA + Decanoyl CoA <=> 3-Oxododecanoyl-CoA + CoA  (cytosol)
   Genes: Duganella_sp_CF402_Ga0066743_4648

2. Acetyl CoA C acyltransferase  dodecanoyl CoA
   Acetyl-CoA + Dodecanoyl CoA n C120CoA <=> 3-Oxotetradecanoyl-CoA + CoA  (cytosol)
   Genes: Duganella_sp_CF402_Ga0066743_4648

3. Acyl CoA dehydrogenase  decanoyl CoA, EC 1.3.99.3
   Decanoyl CoA + NAD+ <=> Trans-Dec-2-enoyl-CoA + H+ + NADH  (cytosol)
   Genes: Duganella_sp_CF402_Ga0066743_3357 or Duganella_sp_CF402_Ga0066743_3657

4. Acyl CoA dehydrogenase  dodecanoyl CoA
   Dodecanoyl CoA n C120CoA + NAD+ <=> H+ + NADH + Trans Dodec 2 enoyl CoA  (cytosol)
   Genes: Duganella_sp_CF402_Ga0066743_3357 or Duganella_sp_CF402_Ga0066743_3657

5. 3 hydroxyacyl CoA dehydratase  3 hydroxydodecanoyl CoA, EC 4.2.1.17, 4.2.1.74
   (S)-3-Hydroxydodecanoyl-CoA <=> H2O + Trans Dodec 2 enoyl CoA  (cytosol)

6. Acyl-CoA dehydrogenase (hexadecanoyl-CoA)
   NAD+ + Palmitoyl-CoA (n-C16:0CoA) <=> H+ + Trans-Hexadec-2-enoyl-CoA + NADH  (cytosol)
   Genes: Duganella_sp_CF402_Ga0066743_3357 or Duganella_sp_CF402_Ga0066743_3657

7. 3 hydroxyacyl CoA dehydrogenase  acetoacetyl CoA, EC 1.1.1.35
   Acetoacetyl-CoA + H+ + NADH <=> S 3 Hydroxybutyryl CoA + NAD+  (cytosol)
   Genes: Duganella_sp_CF402_Ga0066743_4650

8. 3 hydroxyacyl CoA dehydratase  3 hydroxybutanoyl CoA, EC 4.2.1.150, 4.2.1.17, 4.2.1.55
   S 3 Hydroxybutyryl CoA <=> Crotonoyl-CoA + H2O  (cytosol)

Genes: Duganella_sp_CF402_Ga0066743_4648, Duganella_sp_CF402_Ga0066743_3357, Duganella_sp_CF402_Ga0066743_3657, Duganella_sp_CF402_Ga0066743_4650

Subsystem: Lipids